One carbon pool by folate in [Eubacterium] sp. CAG:251 / [Clostridium] sp. A254.MGS-251 (metagenomic species pangenome msp_0277)
Subsystem of Gut microbiome atlas model msp_0277, a genome-scale metabolic model of [Eubacterium] sp. CAG:251 / [Clostridium] sp. A254.MGS-251 (metagenomic species pangenome msp_0277). It holds 16 reactions.
The model file names no subsystems; reactions are grouped by the subsystem or pathway that their identifiers have in BiGG, VMH, KEGG or MetaCyc, so a group may be only a fragment of its pathway.

reaction | equation | compartment | EC | gene rule | PMID
rxn00684: 5,6,7,8-Tetrahydrofolate:NAD+ oxidoreductase | NADH + H+ + Dihydrofolate -> NAD + Tetrahydrofolate | cytosol | 1.5.1.3 | - | -
rxn00690: Formate:tetrahydrofolate ligase (ADP-forming) | ATP + Formate + Tetrahydrofolate -> ADP + Phosphate + 10-Formyltetrahydrofolate | cytosol | 3.5.4.9, 6.3.4.3 | - | -
rxn01211: 5,10-Methenyltetrahydrofolate 5-hydrolase(decyclizing) | H2O + 5-10-Methenyltetrahydrofolate <-> H+ + 10-Formyltetrahydrofolate | cytosol | 3.5.4.9, 6.3.4.3 | - | -
rxn06538: 10-Formyltetrahydrofolate:L-methionyl-tRNA N-formyltransferase | 10-Formyltetrahydrofolate + L-Methionyl-tRNA -> H+ + Tetrahydrofolate + N-Formylmethionyl-tRNA | cytosol | 2.1.2.9 | - | -
rxn12649: dihydrofolate reductase | 2 NADP + Tetrahydrofolate -> 2 NADPH + 2 H+ + Folate | cytosol | 1.5.1.3 | - | -
rxn14120: 5,6,7,8-Tetrahydrofolate:NAD+ oxidoreductase | 2 NAD + Tetrahydrofolate <-> 2 NADH + 2 H+ + Folate | cytosol | 1.5.1.3 | - | -
rxn00686: 5,6,7,8-Tetrahydrofolate:NADP+ oxidoreductase | NADPH + H+ + Dihydrofolate -> NADP + Tetrahydrofolate | cytosol | 1.5.1.3 | - | -
rxn00907: 5,10-methylenetetrahydrofolate:NADP+ oxidoreductase | NADP + 5-10-Methylenetetrahydrofolate <-> NADPH + 5-10-Methenyltetrahydrofolate | cytosol | 1.5.1.5 | - | -
rxn03005 | H2O + 5-10-Methenyltetrahydrofolate + GAR -> 2 H+ + Tetrahydrofolate + N-Formyl-GAR | cytosol | 2.1.2.2 | - | -
rxn00910: 5-methyltetrahydrofolate:NADP+ oxidoreductase | NADPH + H+ + 5-10-Methylenetetrahydrofolate -> NADP + 5-Methyltetrahydrofolate | cytosol | 1.5.1.20, 1.7.99.5 | - | -
rxn01601: Dihydrofolate:NAD+ oxidoreductase | NAD + Dihydrofolate -> NADH + H+ + Folate | cytosol | 1.5.1.3 | - | -
rxn01602: Dihydrofolate:NADP+ oxidoreductase | NADP + Dihydrofolate -> NADPH + H+ + Folate | cytosol | 1.5.1.3 | - | -
rxn01653: 5-Formyltetrahydrofolate cyclo-ligase (ADP-forming) | ATP + 5-Formyltetrahydrofolate -> ADP + Phosphate + 5-10-Methenyltetrahydrofolate | cytosol | 6.3.3.2 | - | -
rxn01654: 5-Formiminotetrahydrofolate ammonia-lyase (cyclizing) | 2 H+ + 5-Formiminotetrahydrofolate -> NH3 + 5-10-Methenyltetrahydrofolate | cytosol | 4.3.1.4 | - | -
rxn02283: 5-Formyltetrahydrofolate:L-glutamate N-formiminotransferase | L-Glutamate + 5-Formyltetrahydrofolate -> H+ + Tetrahydrofolate + N-Formyl-L-glutamate | cytosol | 2.1.2.5 | - | -
rxn04954: 5-methyltetrahydrofolate:NAD+ oxidoreductase | NADH + H+ + 5-10-Methylenetetrahydrofolate -> NAD + 5-Methyltetrahydrofolate | cytosol | 1.5.1.20 | - | -